Glutathione metabolism - Ruegeria sp. TM1040
KEGG pathway sit00480
Organism: Ruegeria sp. TM1040 (Prokaryotes > Bacteria > Alphaproteobacteria > Ruegeria)
Projected from a reference pathway through KEGG orthologs, so not all of it need apply to this organism.
Class: Metabolism > Metabolism of other amino acids

## Glutathione biosynthesis, glutamate => glutathione (module M00118, complete in this genome)
1) L-Glutamate => gamma-L-Glutamyl-L-cysteine. ATP + L-Glutamate + L-Cysteine <=> ADP + Orthophosphate + gamma-L-Glutamyl-L-cysteine (R00894, EC 6.3.2.2). Catalysed by glutamate---cysteine ligase: TM1040_3076.
2) gamma-L-Glutamyl-L-cysteine => Glutathione. ATP + gamma-L-Glutamyl-L-cysteine + Glycine <=> ADP + Orthophosphate + Glutathione (R00497, EC 6.3.2.3). Catalysed by glutathione synthase: TM1040_0450.

## Further reactions
* 5-Oxoproline => L-Glutamate. ATP + 5-Oxoproline + 2 H2O <=> ADP + Orthophosphate + L-Glutamate (R00251, EC 3.5.2.9). Catalysed by 5-oxoprolinase (ATP-hydrolysing) subunit A: TM1040_2055, TM1040_3259; 5-oxoprolinase (ATP-hydrolysing) subunit C: TM1040_2056.
* NADPH + Glutathione disulfide => NADP+ + Glutathione. 2 Glutathione + NADP+ <=> Glutathione disulfide + NADPH + H+ (R00115, EC 1.8.1.7). Catalysed by glutathione reductase (NADPH): TM1040_1957.
* Glutathione => Cys-Gly + L-Glutamate. Glutathione + H2O <=> Cys-Gly + L-Glutamate (R00494, EC 3.4.19.13). Catalysed by gamma-glutamyltranspeptidase / glutathione hydrolase: TM1040_0064, TM1040_0482, TM1040_3598.
* Cys-Gly => Glycine + L-Cysteine. Cys-Gly + H2O <=> L-Cysteine + Glycine (R00899, EC 3.4.11.1, 3.4.11.2). Catalysed by leucyl aminopeptidase: TM1040_0950, TM1040_3455; aminopeptidase N: TM1040_0706.
* Glutathione + L-Amino acid => (5-L-Glutamyl)-L-amino acid + Cys-Gly. Glutathione + L-Amino acid <=> Cys-Gly + (5-L-Glutamyl)-L-amino acid (R01262, EC 2.3.2.2). Catalysed by gamma-glutamyltranspeptidase / glutathione hydrolase: TM1040_0064, TM1040_0482, TM1040_3598.
* RX + Glutathione => R-S-Glutathione. RX + Glutathione <=> Halide + R-S-Glutathione (R03522, EC 2.5.1.18). Catalysed by glutathione S-transferase: TM1040_0042, TM1040_0108, TM1040_0453, TM1040_1560, TM1040_1961, TM1040_2245, TM1040_2825.
* R-S-Glutathione => R-S-Cysteinylglycine + L-Glutamate. R-S-Glutathione + H2O <=> R-S-Cysteinylglycine + L-Glutamate (R03916, EC 2.3.2.2). Catalysed by gamma-glutamyltranspeptidase / glutathione hydrolase: TM1040_0064, TM1040_0482, TM1040_3598.
* R-S-Cysteinylglycine => S-Substituted L-cysteine + Glycine. R-S-Cysteinylglycine + H2O <=> S-Substituted L-cysteine + Glycine (R04951, EC 3.4.11.1, 3.4.11.2). Catalysed by leucyl aminopeptidase: TM1040_0950, TM1040_3455; aminopeptidase N: TM1040_0706.
* Glutathione <=> Cys-Gly + 5-Oxoproline (R11861, EC 4.3.2.7). Catalysed by glutathione-specific gamma-glutamylcyclotransferase: TM1040_2097.
* Glutathione => Glutathione disulfide. 2 Glutathione + ROOH <=> Glutathione disulfide + H2O + ROH (R12578, EC 1.11.1.27). Catalysed by glutaredoxin/glutathione-dependent peroxiredoxin: TM1040_2472.
* NADP+ => NADPH. Isocitrate + NADP+ <=> 2-Oxoglutarate + CO2 + NADPH + H+ (R00267, EC 1.1.1.42). Catalysed by isocitrate dehydrogenase: TM1040_0477.
* NADP+ => NADPH. beta-D-Glucose 6-phosphate + NADP+ <=> D-Glucono-1,5-lactone 6-phosphate + NADPH + H+ (R02736, EC 1.1.1.363, 1.1.1.49). Catalysed by glucose-6-phosphate 1-dehydrogenase: TM1040_0377.
* L-Ornithine => Putrescine. L-Ornithine <=> Putrescine + CO2 (R00670, EC 4.1.1.17). Catalysed by ornithine decarboxylase: TM1040_3110.
* Putrescine => Spermidine. S-Adenosylmethioninamine + Putrescine <=> 5'-Methylthioadenosine + Spermidine (R01920, EC 2.5.1.16). Catalysed by spermidine synthase: TM1040_1389.
* Cadaverine => Aminopropylcadaverine. S-Adenosylmethioninamine + Cadaverine <=> 5'-Methylthioadenosine + Aminopropylcadaverine (R08359, EC 2.5.1.16). Catalysed by spermidine synthase: TM1040_1389.

## Modules complete in this genome
* Glutathione biosynthesis, glutamate => glutathione (M00118)
